Cardiolipin Biosynthesis CL(14:0/22:6(4Z,7Z,10Z,13Z,16Z,19Z)/20:2(11Z,14Z)/20:3(11Z,14Z,17Z)) (SMP0221439)

Organism: Homo sapiens
Category: Metabolite Pathway / Metabolic

Description
Cardiolipin (CL) is an important component of the inner mitochondrial membrane where it constitutes about 20% of the total lipid composition. It is essential for the optimal function of numerous enzymes that are involved in mitochondrial energy metabolism (Wikipedia). Cardiolipin biosynthesis occurs mainly in the mitochondria, but there also exists an alternative synthesis route for CDP-diacylglycerol that takes place in the endoplasmic reticulum. This second route may supplement this pathway. All membrane-localized enzymes are coloured dark green in the image. First, dihydroxyacetone phosphate (or glycerone phosphate) from glycolysis is used by the cytosolic enzyme glycerol-3-phosphate dehydrogenase [NAD(+)] to synthesize sn-glycerol 3-phosphate. Second, the mitochondrial outer membrane enzyme glycerol-3-phosphate acyltransferase esterifies an acyl-group to the sn-1 position of sn-glycerol 3-phosphate to form 1-acyl-sn-glycerol 3-phosphate (lysophosphatidic acid or LPA). Third, the enzyme 1-acyl-sn-glycerol-3-phosphate acyltransferase converts LPA into phosphatidic acid (PA or 1,2-diacyl-sn-glycerol 3-phosphate) by esterifying an acyl-group to the sn-2 position of the glycerol backbone. PA is then transferred to the inner mitochondrial membrane to continue cardiolipin synthesis. Fourth, magnesium-dependent phosphatidate cytidylyltransferase catalyzes the conversion of PA into CDP-diacylglycerol. Fifth, CDP-diacylglycerol--glycerol-3-phosphate 3-phosphatidyltransferase synthesizes phosphatidylglycerophosphate (PGP). Sixth, phosphatidylglycerophosphatase and protein-tyrosine phosphatase dephosphorylates PGP to form phosphatidylglycerol (PG). Last, cardiolipin synthase catalyzes the synthesis of cardiolipin by transferring a phosphatidyl group from a second CDP-diacylglycerol to PG. It requires a divalent metal cation cofactor.

Proteins
Glycerol-3-phosphate dehydrogenase [NAD(+)], cytoplasmic (GPD1, P21695); 1-Acyl-sn-glycerol-3-phosphate acyltransferase epsilon (AGPAT5, Q9NUQ2); Phosphatidate cytidylyltransferase 2 (CDS2, O95674); CDP-diacylglycerol--glycerol-3-phosphate 3-phosphatidyltransferase, mitochondrial (PGS1, Q32NB8); Phosphatidylglycerophosphatase and protein-tyrosine phosphatase 1 (PTPMT1, Q8WUK0); Cardiolipin synthase (CRLS1, Q9UJA2); Glycerol-3-phosphate acyltransferase

Genes in the diagram
GPAM

Metabolites
CDP-DG(14:0/18:1(9Z)); Coenzyme A; Cytidine monophosphate; Cytidine triphosphate; Dihydroxyacetone phosphate; Glycerol 3-phosphate; Hydrogen Ion; LysoPA(14:0/0:0); NAD; NADH; Oleoyl-CoA; PA(14:0/18:1(9Z)); PG(16:0/16:0); PGP(14:0/18:1(9Z)); Phosphate; Pyrophosphate; Tetradecanoyl-CoA ; Water

Reactions among these elements
1. Dihydroxyacetone phosphate + NADH => Glycerol 3-phosphate + NAD; catalyst: Glycerol-3-phosphate dehydrogenase [NAD(+)], cytoplasmic (GPD1)
2. CDP-DG(14:0/18:1(9Z)) + Glycerol 3-phosphate => PGP(14:0/18:1(9Z)) + Cytidine monophosphate; catalyst: CDP-diacylglycerol--glycerol-3-phosphate 3-phosphatidyltransferase, mitochondrial
3. Tetradecanoyl-CoA  + Glycerol 3-phosphate => Coenzyme A + LysoPA(14:0/0:0); catalyst: Glycerol-3-phosphate acyltransferase (GPAM), glycerol-3-phosphate acyltransferase
4. LysoPA(14:0/0:0) + Oleoyl-CoA => Coenzyme A + PA(14:0/18:1(9Z)); catalyst: 1-Acyl-sn-glycerol-3-phosphate acyltransferase epsilon

References
PMID 16678169, PMID 21173190, PMID 22409430, PMID 18238778, PMID 16460752, PMID 24549054, PMID 7772607, PMID 14702039, PMID 17974005